One subsystem of filtered-Reactions.tbl (DriesClose/Validation-PaRMMoSaHN), a genome-scale metabolic model of an organism or community that the file does not name: 3 reactions and 3 genes.

reaction | equation | compartment | EC | gene rule | PMID
L-Homoserine:NAD+ oxidoreductase | H+ + NADH + L-Aspartate4-semialdehyde => NAD + L-Homoserine | cytosol | 1.1.1.3 | HFBJIN_08400 | -
L-Homoserine:NADP+ oxidoreductase | H+ + NADPH + L-Aspartate4-semialdehyde => NADP + L-Homoserine | cytosol | 1.1.1.3 | HFBJIN_08400 | -
L-Aspartate-4-semialdehyde:NADP+ oxidoreductase (phosphorylating) | Phosphate + NADP + L-Aspartate4-semialdehyde <=> H+ + NADPH + 4-Phospho-L-aspartate | cytosol | 1.2.1.11 | HFBJIN_02905 or HFBJIN_09285 | -

Genes: HFBJIN_08400, HFBJIN_02905, HFBJIN_09285

Subsystem: L-homoserine biosynthesis